iFF708 (Sophlechim/Modelagem-in-silico-de-plataformas-microbianas-em-escala-gen-mica): Trehalose metabolism
Organism: Saccharomyces cerevisiae S288C
7 reactions and 7 genes.

1. Trehalose synthase complex regulatory subunit TPS3, EC 2.4.1.15
   UDP-glucose_C15H24N2O17P2 + alpha-D-glucose 6-phosphate_C6H13O9P → UDP_C9H14N2O12P2 + alpha,alpha'-trehalose 6-phosphate_C12H23O14P  (cytosol)
   Genes: TPS3

2. Trehalose-phosphatase, EC 3.1.3.12
   alpha,alpha'-trehalose 6-phosphate_C12H23O14P → alpha,alpha-trehalose_C12H22O11 + phosphate_H3O4P  (cytosol)
   Genes: TPS2

3. Vacuolar acid trehalase, EC 3.2.1.28
   alpha,alpha-trehalose_C12H22O11 → 2 alpha-D-glucose_C6H12O6  (cytosol)
   Genes: ATH1

4. Neutral trehalase, EC 3.2.1.28
   alpha,alpha-trehalose_C12H22O11 → 2 alpha-D-glucose_C6H12O6  (cytosol)
   Genes: NTH1

5. Probable trehalase, EC 3.2.1.28
   alpha,alpha-trehalose_C12H22O11 → 2 alpha-D-glucose_C6H12O6  (cytosol)
   Genes: NTH2

6. Trehalose-6-phosphate synthase, EC 2.4.1.15
   UDP-glucose_C15H24N2O17P2 + alpha-D-glucose 6-phosphate_C6H13O9P → UDP_C9H14N2O12P2 + alpha,alpha'-trehalose 6-phosphate_C12H23O14P  (cytosol)
   Genes: TPS1

7. Trehalose synthase complex regulatory subunit TSL1
   UDP-glucose_C15H24N2O17P2 + alpha-D-glucose 6-phosphate_C6H13O9P → UDP_C9H14N2O12P2 + alpha,alpha'-trehalose 6-phosphate_C12H23O14P  (cytosol)
   Genes: TSL1